Cardiolipin Biosynthesis CL(20:5(5Z,8Z,11Z,14Z,17Z)/18:0/20:3(11Z,14Z,17Z)/22:5(7Z,10Z,13Z,16Z,19Z)) (SMP0238812)

Organism: Homo sapiens
Category: Metabolite Pathway / Metabolic

Summary
Cardiolipin (CL) is an important component of the inner mitochondrial membrane where it constitutes about 20% of the total lipid composition. It is essential for the optimal function of numerous enzymes that are involved in mitochondrial energy metabolism (Wikipedia). Cardiolipin biosynthesis occurs mainly in the mitochondria, but there also exists an alternative synthesis route for CDP-diacylglycerol that takes place in the endoplasmic reticulum. This second route may supplement this pathway. All membrane-localized enzymes are coloured dark green in the image. First, dihydroxyacetone phosphate (or glycerone phosphate) from glycolysis is used by the cytosolic enzyme glycerol-3-phosphate dehydrogenase [NAD(+)] to synthesize sn-glycerol 3-phosphate. Second, the mitochondrial outer membrane enzyme glycerol-3-phosphate acyltransferase esterifies an acyl-group to the sn-1 position of sn-glycerol 3-phosphate to form 1-acyl-sn-glycerol 3-phosphate (lysophosphatidic acid or LPA). Third, the enzyme 1-acyl-sn-glycerol-3-phosphate acyltransferase converts LPA into phosphatidic acid (PA or 1,2-diacyl-sn-glycerol 3-phosphate) by esterifying an acyl-group to the sn-2 position of the glycerol backbone. PA is then transferred to the inner mitochondrial membrane to continue cardiolipin synthesis. Fourth, magnesium-dependent phosphatidate cytidylyltransferase catalyzes the conversion of PA into CDP-diacylglycerol. Fifth, CDP-diacylglycerol--glycerol-3-phosphate 3-phosphatidyltransferase synthesizes phosphatidylglycerophosphate (PGP). Sixth, phosphatidylglycerophosphatase and protein-tyrosine phosphatase dephosphorylates PGP to form phosphatidylglycerol (PG). Last, cardiolipin synthase catalyzes the synthesis of cardiolipin by transferring a phosphatidyl group from a second CDP-diacylglycerol to PG. It requires a divalent metal cation cofactor.

Reactions among these elements
1. Dihydroxyacetone phosphate + NADH => Glycerol 3-phosphate + NAD; catalyst: Glycerol-3-phosphate dehydrogenase [NAD(+)], cytoplasmic (GPD1)
2. Eicosapentaenoyl-CoA + Glycerol 3-phosphate => Coenzyme A + LysoPA(20:5(5Z,8Z,11Z,14Z,17Z)/0:0); catalyst: Glycerol-3-phosphate acyltransferase (GPAM)

Proteins
Glycerol-3-phosphate dehydrogenase [NAD(+)], cytoplasmic (GPD1, P21695); 1-Acyl-sn-glycerol-3-phosphate acyltransferase epsilon (AGPAT5, Q9NUQ2); Phosphatidate cytidylyltransferase 2 (CDS2, O95674); CDP-diacylglycerol--glycerol-3-phosphate 3-phosphatidyltransferase, mitochondrial (PGS1, Q32NB8); Phosphatidylglycerophosphatase and protein-tyrosine phosphatase 1 (PTPMT1, Q8WUK0); Cardiolipin synthase (CRLS1, Q9UJA2); Glycerol-3-phosphate acyltransferase

Genes in the diagram
GPAM

Metabolites
Coenzyme A; Cytidine monophosphate; Cytidine triphosphate; Dihydroxyacetone phosphate; Eicosapentaenoyl-CoA; Glycerol 3-phosphate; Hydrogen Ion; LysoPA(20:5(5Z,8Z,11Z,14Z,17Z)/0:0); NAD; NADH; PA(20:5(5Z,8Z,11Z,14Z,17Z)/18:0); PG(16:0/16:0); Phosphate; Pyrophosphate; Stearoyl-CoA; Water

References
PMID 16678169, PMID 21173190, PMID 22409430, PMID 18238778, PMID 24549054, PMID 7772607, PMID 14702039, PMID 17974005